# De Novo Triacylglycerol Biosynthesis TG(8:0/10:0/21:0) (SMP0026926, PW027801)

Organism: Homo sapiens
Category: Metabolic

## Description
A triglyceride (TG, triacylglycerol, TAG, or triacylglyceride) is an ester derived from glycerol and three fatty acids. Triglycerides are the main constituents of body fat in humans and other animals, as well as vegetable fat. They are also present in the blood to enable the bidirectional transference of adipose fat and blood glucose from the liver, and are a major component of human skin oils. (Wikipedia) De novo biosynthesis of triglycerides is also known as the phosphatidic acid pathway, and it is mainly associated with the liver and adipose tissue. All membrane-localized enzymes are coloured dark green in the image. First, dihydroxyacetone phosphate (or glycerone phosphate) from glycolysis is used by the cytosolic enzyme glycerol-3-phosphate dehydrogenase [NAD(+)] to synthesize sn-glycerol 3-phosphate. Second, the mitochondrial outer membrane enzyme glycerol-3-phosphate acyltransferase esterifies an acyl-group to the sn-1 position of sn-glycerol 3-phosphate to form 1-acyl-sn-glycerol 3-phosphate (lysophosphatidic acid or LPA). The next three steps are localized to the endoplasmic reticulum membrane. The enzyme 1-acyl-sn-glycerol-3-phosphate acyltransferase converts LPA into phosphatidic acid (1,2-diacyl-sn-glycerol 3-phosphate) by esterifying an acyl-group to the sn-2 position of the glycerol backbone. Next, magnesium-dependent phosphatidate phosphatase catalyzes the conversion of phosphatidic acid into diacylglycerol. Last, the enzyme diacylglycerol O-acyltransferase synthesizes triacylglycerol from diacylglycerol and a fatty acyl-CoA.

## Proteins
Glycerol-3-phosphate acyltransferase 1, mitochondrial (GPAM, Q9HCL2); Glycerol-3-phosphate dehydrogenase [NAD(+)], cytoplasmic (GPD1, P21695); 1-acyl-sn-glycerol-3-phosphate acyltransferase alpha (AGPAT1, Q99943); Diacylglycerol O-acyltransferase 1 (DGAT1, O75907); Phosphatidate phosphatase LPIN1 (LPIN1, Q14693)

## Metabolites
Coenzyme A; DG(8:0/10:0/0:0); Decanoyl-CoA; Dihydroxyacetone phosphate; Glycerol 3-phosphate; Heneicosanoyl-CoA; Hydrogen Ion; LPA(8:0/0:0); NAD; NADH; Octanoyl-CoA; PA(8:0/10:0); Phosphate; TG(8:0/10:0/21:0); Water

## Steps
1. NADH + Dihydroxyacetone phosphate + Hydrogen Ion => NAD + Glycerol 3-phosphate; catalysed by Glycerol-3-phosphate dehydrogenase [NAD(+)], cytoplasmic (GPD1)
2. Octanoyl-CoA + Glycerol 3-phosphate => Coenzyme A + LPA(8:0/0:0); catalysed by Glycerol-3-phosphate acyltransferase 1, mitochondrial (GPAM)
3. LPA(8:0/0:0) + Decanoyl-CoA => Coenzyme A + PA(8:0/10:0); catalysed by 1-acyl-sn-glycerol-3-phosphate acyltransferase alpha (AGPAT1)
4. Water + PA(8:0/10:0) => Phosphate + DG(8:0/10:0/0:0); catalysed by Phosphatidate phosphatase LPIN1 (LPIN1)
5. Heneicosanoyl-CoA + DG(8:0/10:0/0:0) => Coenzyme A + TG(8:0/10:0/21:0); catalysed by Diacylglycerol O-acyltransferase 1 (DGAT1)

## Linked pathways
Glycolysis via Dihydroxyacetone phosphate

## References
PMID 18238778, PMID 21873652, PMID 16214399, PMID 8944226, PMID 24549054, PMID 7772607, PMID 14702039, PMID 17974005